Peptidoglycan biosynthesis in Firmicutes bacterium CAG:145 (metagenomic species pangenome msp_0315)
Subsystem of Gut microbiome atlas model msp_0315, a genome-scale metabolic model of Firmicutes bacterium CAG:145 (metagenomic species pangenome msp_0315). It holds 10 reactions.
The model file names no subsystems; reactions are grouped by the subsystem or pathway that their identifiers have in BiGG, VMH, KEGG or MetaCyc, so a group may be only a fragment of its pathway.

1. UDP-N-acetylmuramoyl-L-alanyl-D-glutamate:L-lysine ligase, EC 6.3.2.7
   ATP + L-Lysine + UDP-N-acetylmuramoyl-L-alanyl-D-glutamate → ADP + Phosphate + H+ + UDP-N-acetylmuramoyl-L-alanyl-D-glutamyl-L-lysine  (cytosol)

2. UDP-N-acetylmuramoyl-L-alanyl-D-glutamyl-L-lysine:alanyl-D-alanine, EC 6.3.2.10
   ATP + Ala-Ala + UDP-N-acetylmuramoyl-L-alanyl-D-glutamyl-L-lysine → ADP + Phosphate + H+ + UDP-N-acetylmuramoyl-L-alanyl-D-glutamyl-L-lysyl-D-alanyl-D-alanine  (cytosol)

3. UDP-N-acetylmuramoyl-L-alanyl-D-glutamate:L-lysine ligase, EC 6.3.2.7
   ATP + L-Lysine + UDP-N-acetylmuramoyl-L-alanyl-D-glutamate → ADP + Phosphate + H+ + UDP-N-acetylmuramoyl-L-alanyl-gamma-D-glutamyl-L-lysine  (cytosol)

4. UDP-N-acetylmuramoyl-L-alanyl-D-glutamyl-L-lysine:alanyl-D-alanine, EC 6.3.2.10
   ATP + Ala-Ala + UDP-N-acetylmuramoyl-L-alanyl-gamma-D-glutamyl-L-lysine → ADP + Phosphate + H+ + UDPMurAc(oyl-L-Ala-D-gamma-Glu-L-Lys-D-Ala-D-Ala)  (cytosol)

5. UDPMurAc(oyl-L-Ala-D-gamma-Glu-L-Lys-D-Ala-D-Ala):undecaprenyl-, EC 2.7.8.13
   Undecaprenylphosphate + UDPMurAc(oyl-L-Ala-D-gamma-Glu-L-Lys-D-Ala-D-Ala) ⇌ UMP + MurAc(oyl-L-Ala-D-gamma-Glu-L-Lys-D-Ala-D-Ala)-diphospho- undecaprenol  (cytosol)

6. UDPMurAc(oyl-L-Ala-D-gamma-Glu-L-Lys-D-Ala-D-Ala):undecaprenyl-, EC 2.7.8.13
   Undecaprenylphosphate + UDP-N-acetylmuramoyl-L-alanyl-D-glutamyl-6-carboxy-L-lysyl-D-alanyl- D-alanine ⇌ UMP + Undecaprenyl-diphospho-N-acetylmuramoyl-L-alanyl-D-glutamyl-meso-2-6-diaminopimeloyl-D-alanyl-D-alanine  (cytosol)

7. UDP-N-acetylglucosamine-N-acetylmuramyl-(pentapeptide)pyrophosphoryl-undecaprenol N-acetylglucosamine transferase, EC 2.4.1.227
   UDP-N-acetylglucosamine + Undecaprenyl-diphospho-N-acetylmuramoyl-L-alanyl-D-glutamyl-meso-2-6-diaminopimeloyl-D-alanyl-D-alanine ⇌ UDP + Undecaprenyl-diphospho-N-acetylmuramoyl--N-acetylglucosamine-L-ala-D-glu-meso-2-6-diaminopimeloyl-D-ala-D-ala  (cytosol)

8. UDP-N-acetylglucosamine-N-acetylmuramyl-(pentapeptide)pyrophosphoryl-undecaprenol N-acetylglucosamine transferase, EC 2.4.1.227
   UDP-N-acetylglucosamine + MurAc(oyl-L-Ala-D-gamma-Glu-L-Lys-D-Ala-D-Ala)-diphospho- undecaprenol ⇌ UDP + Undecaprenyl-diphospho-N-acetylmuramoyl-(N-acetylglucosamine)-L-alanyl-gamma-D-glutamyl-L-lysyl-D-alanyl-D-alanine  (cytosol)

9. Undecaprenyl-diphospho-N-acetylmuramoyl-(N-acetylglucosamine)-, EC 6.3.1.2
   ATP + NH3 + Undecaprenyl-diphospho-N-acetylmuramoyl-(N-acetylglucosamine)-L-alanyl-gamma-D-glutamyl-L-lysyl-D-alanyl-D-alanine → ADP + Phosphate + H+ + Undecaprenyl-diphospho-N-acetylmuramoyl-(N-acetylglucosamine)-L-alanyl-D-isoglutaminyl-L-lysyl-D-alanyl-D-alanine  (cytosol)

10. Undecaprenyl-diphosphate phosphohydrolase, EC 3.6.1.27
   H2O + Bactoprenyl diphosphate → Phosphate + H+ + Undecaprenylphosphate  (cytosol)